Carnitine shuttle (endoplasmic reticular) in Homo sapiens
Subsystem of Generic genome-scale metabolic model of Homo sapiens (QuantitativeBiology/ai-hackathon-humangem), a genome-scale metabolic model of Homo sapiens. It holds 131 reactions and 6 genes.

1. Acetyl-CoA:carnitine O-acetyltransferase, EC 2.3.1.7
   CoA + O-acetylcarnitine ⇌ acetyl-CoA + L-carnitine  (endoplasmic reticulum)
   Genes: CRAT
   Evidence: PMID 14598172, 2351134, 6361812, 8132483

2. solute carrier (L-carnitine)
   L-carnitine [cytosol] + O-acetylcarnitine [endoplasmic reticulum] ⇌ L-carnitine [endoplasmic reticulum] + O-acetylcarnitine [cytosol]
   Genes: SLC22A5
   Evidence: PMID 14598172, 18406340, 6361812, 8132483, 1735445, 1988962, 2351134, 2355017, 7892212

3. solute carrier (L-carnitine)
   L-carnitine [cytosol] + malonyl-carnitine [endoplasmic reticulum] ⇌ L-carnitine [endoplasmic reticulum] + malonyl-carnitine [cytosol]
   Genes: SLC25A20
   Evidence: PMID 14598172, 18406340, 6361812, 8132483, 1735445, 1988962, 2351134, 2355017, 7892212

4. palmitoyl-CoA:L-carnitine O-palmitoyltransferase, EC 2.3.1.7
   CoA + malonyl-carnitine ⇌ L-carnitine + malonyl-CoA  (endoplasmic reticulum)
   Genes: CRAT
   Evidence: PMID 1735445, 1988962, 2355017, 6361812, 7892212

5. solute carrier (dodecanoylcarnitine)
   dodecanoylcarnitine [endoplasmic reticulum] + L-carnitine [cytosol] ⇌ dodecanoylcarnitine [cytosol] + L-carnitine [endoplasmic reticulum]
   Genes: SLC22A5

6. carnitine O-acetyltransferase (dodecanoylcarnitine), EC 2.3.1.7
   CoA + dodecanoylcarnitine ⇌ lauroyl-CoA + L-carnitine  (endoplasmic reticulum)
   Genes: CRAT

7. solute carrier (L-carnitine)
   L-carnitine [cytosol] + tridecanoylcarnitine [endoplasmic reticulum] ⇌ L-carnitine [endoplasmic reticulum] + tridecanoylcarnitine [cytosol]
   Genes: SLC22A5

8. carnitine O-acetyltransferase (tridecanoylcarnitine), EC 2.3.1.7
   CoA + tridecanoylcarnitine ⇌ L-carnitine + tridecanoyl-CoA  (endoplasmic reticulum)
   Genes: CRAT

9. solute carrier (L-carnitine)
   L-carnitine [cytosol] + tetradecanoylcarnitine [endoplasmic reticulum] ⇌ L-carnitine [endoplasmic reticulum] + tetradecanoylcarnitine [cytosol]
   Genes: SLC22A5

10. carnitine O-acetyltransferase (tetradecanoylcarnitine), EC 2.3.1.7
   CoA + tetradecanoylcarnitine ⇌ L-carnitine + myristoyl-CoA  (endoplasmic reticulum)
   Genes: CRAT

11. solute carrier (L-carnitine)
   L-carnitine [cytosol] + tetradecenoylcarnitine(5) [endoplasmic reticulum] ⇌ L-carnitine [endoplasmic reticulum] + tetradecenoylcarnitine(5) [cytosol]
   Genes: SLC22A5

12. carnitine O-acetyltransferase ((9E)-tetradecenoyl-CoA), EC 2.3.1.7
   (9E)-tetradecenoyl-CoA + L-carnitine ⇌ CoA + tetradecenoylcarnitine(5)  (endoplasmic reticulum)
   Genes: CRAT

13. solute carrier (L-carnitine)
   L-carnitine [cytosol] + tetradecenoylcarnitine(7) [endoplasmic reticulum] ⇌ L-carnitine [endoplasmic reticulum] + tetradecenoylcarnitine(7) [cytosol]
   Genes: SLC22A5

14. carnitine O-acetyltransferase ((7Z)-tetradecenoyl-CoA), EC 2.3.1.7
   (7Z)-tetradecenoyl-CoA + L-carnitine ⇌ CoA + tetradecenoylcarnitine(7)  (endoplasmic reticulum)
   Genes: CRAT

15. solute carrier (L-carnitine)
   L-carnitine [cytosol] + tetradecenoylcarnitine(9) [endoplasmic reticulum] ⇌ L-carnitine [endoplasmic reticulum] + tetradecenoylcarnitine(9) [cytosol]
   Genes: SLC22A5

16. carnitine O-acetyltransferase (5-tetradecenoyl-CoA), EC 2.3.1.7
   5-tetradecenoyl-CoA + L-carnitine ⇌ CoA + tetradecenoylcarnitine(9)  (endoplasmic reticulum)
   Genes: CRAT

17. solute carrier (L-carnitine)
   L-carnitine [cytosol] + pentadecanoylcarnitine [endoplasmic reticulum] ⇌ L-carnitine [endoplasmic reticulum] + pentadecanoylcarnitine [cytosol]
   Genes: SLC22A5

18. carnitine O-acetyltransferase (pentadecanoylcarnitine), EC 2.3.1.7
   CoA + pentadecanoylcarnitine ⇌ L-carnitine + pentadecanoyl-CoA  (endoplasmic reticulum)
   Genes: CRAT

19. solute carrier (L-carnitine)
   L-carnitine [cytosol] + L-palmitoylcarnitine [endoplasmic reticulum] ⇌ L-carnitine [endoplasmic reticulum] + L-palmitoylcarnitine [cytosol]
   Genes: SLC22A5
   Evidence: PMID 14598172, 18406340, 6361812, 8132483, 1735445, 1988962, 2351134, 2355017, 7892212, 9399886

20. palmitoyl-CoA:L-carnitine O-palmitoyltransferase, EC 2.3.1.7
   CoA + L-palmitoylcarnitine ⇌ L-carnitine + palmitoyl-CoA  (endoplasmic reticulum)
   Genes: CRAT
   Evidence: PMID 1735445, 1988962, 2355017, 6361812, 7892212, 7711730

21. solute carrier (hexadecenoylcarnitine(9))
   hexadecenoylcarnitine(9) [endoplasmic reticulum] + L-carnitine [cytosol] ⇌ hexadecenoylcarnitine(9) [cytosol] + L-carnitine [endoplasmic reticulum]
   Genes: SLC22A5

22. carnitine O-acetyltransferase (7-hexadecenoyl-CoA), EC 2.3.1.7
   7-hexadecenoyl-CoA + L-carnitine ⇌ CoA + hexadecenoylcarnitine(9)  (endoplasmic reticulum)
   Genes: CRAT

23. solute carrier (L-carnitine)
   L-carnitine [cytosol] + palmitoleoyl-carnitine [endoplasmic reticulum] ⇌ L-carnitine [endoplasmic reticulum] + palmitoleoyl-carnitine [cytosol]
   Genes: SLC22A5
   Evidence: PMID 14598172, 18406340, 6361812, 8132483, 1735445, 1988962, 2351134, 2355017, 7892212

24. palmitoyl-CoA:L-carnitine O-palmitoyltransferase, EC 2.3.1.7
   CoA + palmitoleoyl-carnitine ⇌ L-carnitine + palmitoleoyl-CoA  (endoplasmic reticulum)
   Genes: CRAT
   Evidence: PMID 1735445, 1988962, 2355017, 6361812, 7892212

25. solute carrier (heptadecanoylcarnitine)
   heptadecanoylcarnitine [endoplasmic reticulum] + L-carnitine [cytosol] ⇌ heptadecanoylcarnitine [cytosol] + L-carnitine [endoplasmic reticulum]
   Genes: SLC22A5

26. carnitine O-acetyltransferase (heptadecanoylcarnitine), EC 2.3.1.7
   CoA + heptadecanoylcarnitine ⇌ heptadecanoyl-CoA + L-carnitine  (endoplasmic reticulum)
   Genes: CRAT

27. solute carrier (heptadecenoylcarnitine(7))
   heptadecenoylcarnitine(7) [endoplasmic reticulum] + L-carnitine [cytosol] ⇌ heptadecenoylcarnitine(7) [cytosol] + L-carnitine [endoplasmic reticulum]
   Genes: SLC22A5

28. carnitine O-acetyltransferase ((10Z)-heptadecenoyl-CoA), EC 2.3.1.7
   (10Z)-heptadecenoyl-CoA + L-carnitine ⇌ CoA + heptadecenoylcarnitine(7)  (endoplasmic reticulum)
   Genes: CRAT

29. solute carrier (heptadecenoylcarnitine(8))
   heptadecenoylcarnitine(8) [endoplasmic reticulum] + L-carnitine [cytosol] ⇌ heptadecenoylcarnitine(8) [cytosol] + L-carnitine [endoplasmic reticulum]
   Genes: SLC22A5

30. carnitine O-acetyltransferase (9-heptadecenoyl-CoA), EC 2.3.1.7
   9-heptadecenoyl-CoA + L-carnitine ⇌ CoA + heptadecenoylcarnitine(8)  (endoplasmic reticulum)
   Genes: CRAT

31. solute carrier (L-carnitine)
   L-carnitine [cytosol] + stearoylcarnitine [endoplasmic reticulum] ⇌ L-carnitine [endoplasmic reticulum] + stearoylcarnitine [cytosol]
   Genes: SLC22A5

32. carnitine O-acetyltransferase (stearoylcarnitine), EC 2.3.1.7
   CoA + stearoylcarnitine ⇌ L-carnitine + stearoyl-CoA  (endoplasmic reticulum)
   Genes: CRAT

33. solute carrier (L-carnitine)
   L-carnitine [cytosol] + octadecenoylcarnitine(5) [endoplasmic reticulum] ⇌ L-carnitine [endoplasmic reticulum] + octadecenoylcarnitine(5) [cytosol]
   Genes: SLC22A5

34. carnitine O-acetyltransferase ((13Z)-octadecenoyl-CoA), EC 2.3.1.7
   (13Z)-octadecenoyl-CoA + L-carnitine ⇌ CoA + octadecenoylcarnitine(5)  (endoplasmic reticulum)
   Genes: CRAT

35. solute carrier (L-carnitine)
   L-carnitine [cytosol] + (11Z)-octadecenoylcarnitine [endoplasmic reticulum] ⇌ L-carnitine [endoplasmic reticulum] + (11Z)-octadecenoylcarnitine [cytosol]
   Genes: SLC22A5

36. carnitine O-acetyltransferase (octadecenoylcarnitine(7)), EC 2.3.1.7
   CoA + (11Z)-octadecenoylcarnitine ⇌ cis-vaccenoyl-CoA + L-carnitine  (endoplasmic reticulum)
   Genes: CRAT

37. solute carrier (L-carnitine)
   L-carnitine [endoplasmic reticulum] + L-oleoylcarnitine [cytosol] → L-carnitine [cytosol] + L-oleoylcarnitine [endoplasmic reticulum]
   Genes: SLC22A5
   Evidence: PMID 14598172, 18406340, 6361812, 8132483, 1735445, 1988962, 2351134, 2355017, 7892212

38. solute carrier (L-carnitine)
   L-carnitine [cytosol] + (7Z)-octadecenoylcarnitine [endoplasmic reticulum] ⇌ L-carnitine [endoplasmic reticulum] + (7Z)-octadecenoylcarnitine [cytosol]
   Genes: SLC22A5

39. carnitine O-acetyltransferase (L-oleoylcarnitine), EC 2.3.1.7
   CoA + L-oleoylcarnitine ⇌ L-carnitine + oleoyl-CoA  (endoplasmic reticulum)
   Genes: CRAT
   Evidence: PMID 1735445, 1988962, 2355017, 6361812, 7892212

40. solute carrier ((9E)-octadecenoylcarnitine)
   (9E)-octadecenoylcarnitine [cytosol] + L-carnitine [endoplasmic reticulum] → (9E)-octadecenoylcarnitine [endoplasmic reticulum] + L-carnitine [cytosol]
   Genes: SLC22A5

41. carnitine O-acetyltransferase ((9E)-octadecenoylcarnitine), EC 2.3.1.7
   (9E)-octadecenoylcarnitine + CoA → (9E)-octadecenoyl-CoA + L-carnitine  (endoplasmic reticulum)
   Genes: CRAT

42. carnitine O-acetyltransferase ((7Z)-octadecenoyl-CoA), EC 2.3.1.7
   (7Z)-octadecenoyl-CoA + L-carnitine ⇌ CoA + (7Z)-octadecenoylcarnitine  (endoplasmic reticulum)
   Genes: CRAT

43. solute carrier ((6Z,9Z)-octadecadienoylcarnitine)
   (6Z,9Z)-octadecadienoylcarnitine [cytosol] + L-carnitine [endoplasmic reticulum] → (6Z,9Z)-octadecadienoylcarnitine [endoplasmic reticulum] + L-carnitine [cytosol]
   Genes: SLC22A5

44. carnitine O-acetyltransferase ((6Z,9Z)-octadecadienoylcarnitine), EC 2.3.1.7
   (6Z,9Z)-octadecadienoylcarnitine + CoA → (6Z,9Z)-octadecadienoyl-CoA + L-carnitine  (endoplasmic reticulum)
   Genes: CRAT

45. solute carrier (L-carnitine)
   L-carnitine [cytosol] + nonadecanoylcarnitine [endoplasmic reticulum] ⇌ L-carnitine [endoplasmic reticulum] + nonadecanoylcarnitine [cytosol]
   Genes: SLC22A5

46. carnitine O-acetyltransferase (nonadecanoylcarnitine), EC 2.3.1.7
   CoA + nonadecanoylcarnitine ⇌ L-carnitine + nonadecanoyl-CoA  (endoplasmic reticulum)
   Genes: CRAT

47. solute carrier (eicosanoylcarnitine)
   eicosanoylcarnitine [endoplasmic reticulum] + L-carnitine [cytosol] ⇌ eicosanoylcarnitine [cytosol] + L-carnitine [endoplasmic reticulum]
   Genes: SLC22A5

48. carnitine O-acetyltransferase (eicosanoylcarnitine), EC 2.3.1.7
   CoA + eicosanoylcarnitine ⇌ eicosanoyl-CoA + L-carnitine  (endoplasmic reticulum)
   Genes: CRAT

49. solute carrier (eicosenoylcarnitine(9))
   eicosenoylcarnitine(9) [endoplasmic reticulum] + L-carnitine [cytosol] ⇌ eicosenoylcarnitine(9) [cytosol] + L-carnitine [endoplasmic reticulum]
   Genes: SLC22A5

50. carnitine O-acetyltransferase ((11Z)-eicosenoyl-CoA), EC 2.3.1.7
   (11Z)-eicosenoyl-CoA + L-carnitine ⇌ CoA + eicosenoylcarnitine(9)  (endoplasmic reticulum)
   Genes: CRAT

51. solute carrier (eicosenoylcarnitine(11))
   eicosenoylcarnitine(11) [endoplasmic reticulum] + L-carnitine [cytosol] ⇌ eicosenoylcarnitine(11) [cytosol] + L-carnitine [endoplasmic reticulum]
   Genes: SLC22A5

52. carnitine O-acetyltransferase (9-eicosenoyl-CoA), EC 2.3.1.7
   9-eicosenoyl-CoA + L-carnitine ⇌ CoA + eicosenoylcarnitine(11)  (endoplasmic reticulum)
   Genes: CRAT

53. solute carrier (eicosenoylcarnitine(7))
   eicosenoylcarnitine(7) [endoplasmic reticulum] + L-carnitine [cytosol] ⇌ eicosenoylcarnitine(7) [cytosol] + L-carnitine [endoplasmic reticulum]
   Genes: SLC22A5

54. carnitine O-acetyltransferase ((13Z)-eicosenoyl-CoA), EC 2.3.1.7
   (13Z)-eicosenoyl-CoA + L-carnitine ⇌ CoA + eicosenoylcarnitine(7)  (endoplasmic reticulum)
   Genes: CRAT

55. solute carrier ((8Z,11Z)-eicosadienoylcarnitine)
   (8Z,11Z)-eicosadienoylcarnitine [cytosol] + L-carnitine [endoplasmic reticulum] ⇌ (8Z,11Z)-eicosadienoylcarnitine [endoplasmic reticulum] + L-carnitine [cytosol]
   Genes: SLC22A5

56. carnitine O-acetyltransferase ((8Z,11Z)-eicosadienoyl-CoA), EC 2.3.1.7
   (8Z,11Z)-eicosadienoyl-CoA + L-carnitine ⇌ (8Z,11Z)-eicosadienoylcarnitine + CoA  (endoplasmic reticulum)
   Genes: CRAT

57. solute carrier ((5Z,8Z,11Z)-eicosatrienoylcarnitine)
   (5Z,8Z,11Z)-eicosatrienoylcarnitine [cytosol] + L-carnitine [endoplasmic reticulum] ⇌ (5Z,8Z,11Z)-eicosatrienoylcarnitine [endoplasmic reticulum] + L-carnitine [cytosol]
   Genes: SLC22A5

58. carnitine O-acetyltransferase ((5Z,8Z,11Z)-eicosatrienoyl-CoA), EC 2.3.1.7
   (5Z,8Z,11Z)-eicosatrienoyl-CoA + L-carnitine ⇌ (5Z,8Z,11Z)-eicosatrienoylcarnitine + CoA  (endoplasmic reticulum)
   Genes: CRAT

59. solute carrier (heneicosanoylcarnitine)
   heneicosanoylcarnitine [endoplasmic reticulum] + L-carnitine [cytosol] ⇌ heneicosanoylcarnitine [cytosol] + L-carnitine [endoplasmic reticulum]
   Genes: SLC22A5

60. carnitine O-acetyltransferase (heneicosanoylcarnitine), EC 2.3.1.7
   CoA + heneicosanoylcarnitine ⇌ heneicosanoyl-CoA + L-carnitine  (endoplasmic reticulum)
   Genes: CRAT

61. solute carrier (docosanoylcarnitine)
   docosanoylcarnitine [endoplasmic reticulum] + L-carnitine [cytosol] ⇌ docosanoylcarnitine [cytosol] + L-carnitine [endoplasmic reticulum]
   Genes: SLC22A5

62. carnitine O-acetyltransferase (docosanoylcarnitine), EC 2.3.1.7
   CoA + docosanoylcarnitine ⇌ docosanoyl-CoA + L-carnitine  (endoplasmic reticulum)
   Genes: CRAT

63. solute carrier (docosenoylcarnitine)
   docosenoylcarnitine [endoplasmic reticulum] + L-carnitine [cytosol] ⇌ docosenoylcarnitine [cytosol] + L-carnitine [endoplasmic reticulum]
   Genes: SLC22A5

64. carnitine O-acetyltransferase ((13Z)-docosenoyl-CoA), EC 2.3.1.7
   (13Z)-docosenoyl-CoA + L-carnitine ⇌ CoA + docosenoylcarnitine  (endoplasmic reticulum)
   Genes: CRAT

65. solute carrier (docosenoylcarnitine(11))
   docosenoylcarnitine(11) [endoplasmic reticulum] + L-carnitine [cytosol] ⇌ docosenoylcarnitine(11) [cytosol] + L-carnitine [endoplasmic reticulum]
   Genes: SLC22A5

66. carnitine O-acetyltransferase ((11Z)-docosenoyl-CoA), EC 2.3.1.7
   (11Z)-docosenoyl-CoA + L-carnitine ⇌ CoA + docosenoylcarnitine(11)  (endoplasmic reticulum)
   Genes: CRAT

67. solute carrier (L-carnitine)
   L-carnitine [cytosol] + octadecatrienoylcarnitine [endoplasmic reticulum] ⇌ L-carnitine [endoplasmic reticulum] + octadecatrienoylcarnitine [cytosol]
   Genes: SLC22A5

68. carnitine O-acetyltransferase (octadecatrienoylcarnitine), EC 2.3.1.7
   CoA + octadecatrienoylcarnitine ⇌ L-carnitine + linolenoyl-CoA  (endoplasmic reticulum)
   Genes: CRAT

69. solute carrier ((6Z,9Z,12Z,15Z)-octadecatetraenoylcarnitine)
   (6Z,9Z,12Z,15Z)-octadecatetraenoylcarnitine [cytosol] + L-carnitine [endoplasmic reticulum] ⇌ (6Z,9Z,12Z,15Z)-octadecatetraenoylcarnitine [endoplasmic reticulum] + L-carnitine [cytosol]
   Genes: SLC22A5

70. carnitine O-acetyltransferase ((6Z,9Z,12Z,15Z)-octadecatetraenoyl-CoA), EC 2.3.1.7
   (6Z,9Z,12Z,15Z)-octadecatetraenoyl-CoA + L-carnitine ⇌ (6Z,9Z,12Z,15Z)-octadecatetraenoylcarnitine + CoA  (endoplasmic reticulum)
   Genes: CRAT

71. solute carrier ((8Z,11Z,14Z,17Z)-eicosatetraenoylcarnitine)
   (8Z,11Z,14Z,17Z)-eicosatetraenoylcarnitine [cytosol] + L-carnitine [endoplasmic reticulum] ⇌ (8Z,11Z,14Z,17Z)-eicosatetraenoylcarnitine [endoplasmic reticulum] + L-carnitine [cytosol]
   Genes: SLC22A5

72. carnitine O-acetyltransferase ((8Z,11Z,14Z,17Z)-eicosatetraenoyl-CoA), EC 2.3.1.7
   (8Z,11Z,14Z,17Z)-eicosatetraenoyl-CoA + L-carnitine ⇌ (8Z,11Z,14Z,17Z)-eicosatetraenoylcarnitine + CoA  (endoplasmic reticulum)
   Genes: CRAT

73. solute carrier ((5Z,8Z,11Z,14Z,17Z)-eicosapentaenoylcarnitine)
   (5Z,8Z,11Z,14Z,17Z)-eicosapentaenoylcarnitine [cytosol] + L-carnitine [endoplasmic reticulum] ⇌ (5Z,8Z,11Z,14Z,17Z)-eicosapentaenoylcarnitine [endoplasmic reticulum] + L-carnitine [cytosol]
   Genes: SLC22A5

74. carnitine O-acetyltransferase ((5Z,8Z,11Z,14Z,17Z)-eicosapentaenoyl-CoA), EC 2.3.1.7
   (5Z,8Z,11Z,14Z,17Z)-eicosapentaenoyl-CoA + L-carnitine ⇌ (5Z,8Z,11Z,14Z,17Z)-eicosapentaenoylcarnitine + CoA  (endoplasmic reticulum)
   Genes: CRAT

75. solute carrier ((7Z,10Z,13Z,16Z,19Z)-docosapentaenoylcarnitine)
   (7Z,10Z,13Z,16Z,19Z)-docosapentaenoylcarnitine [cytosol] + L-carnitine [endoplasmic reticulum] ⇌ (7Z,10Z,13Z,16Z,19Z)-docosapentaenoylcarnitine [endoplasmic reticulum] + L-carnitine [cytosol]
   Genes: SLC22A5

76. carnitine O-acetyltransferase ((7Z,10Z,13Z,16Z,19Z)-docosapentaenoyl-CoA), EC 2.3.1.7
   (7Z,10Z,13Z,16Z,19Z)-docosapentaenoyl-CoA + L-carnitine ⇌ (7Z,10Z,13Z,16Z,19Z)-docosapentaenoylcarnitine + CoA  (endoplasmic reticulum)
   Genes: CRAT

77. solute carrier (docosahexaenoylcarnitine)
   docosahexaenoylcarnitine [endoplasmic reticulum] + L-carnitine [cytosol] ⇌ docosahexaenoylcarnitine [cytosol] + L-carnitine [endoplasmic reticulum]
   Genes: SLC22A5

78. carnitine O-acetyltransferase ((4Z,7Z,10Z,13Z,16Z,19Z)-docosahexaenoyl-CoA), EC 2.3.1.7
   (4Z,7Z,10Z,13Z,16Z,19Z)-docosahexaenoyl-CoA + L-carnitine ⇌ CoA + docosahexaenoylcarnitine  (endoplasmic reticulum)
   Genes: CRAT

79. solute carrier ((11Z,14Z,17Z)-eicosatrienoylcarnitine)
   (11Z,14Z,17Z)-eicosatrienoylcarnitine [cytosol] + L-carnitine [endoplasmic reticulum] ⇌ (11Z,14Z,17Z)-eicosatrienoylcarnitine [endoplasmic reticulum] + L-carnitine [cytosol]
   Genes: SLC22A5

80. carnitine O-acetyltransferase ((11Z,14Z,17Z)-eicosatrienoyl-CoA), EC 2.3.1.7
   (11Z,14Z,17Z)-eicosatrienoyl-CoA + L-carnitine ⇌ (11Z,14Z,17Z)-eicosatrienoylcarnitine + CoA  (endoplasmic reticulum)
   Genes: CRAT

81. solute carrier (13,16,19-docosatrienoylcarnitine)
   13,16,19-docosatrienoylcarnitine [cytosol] + L-carnitine [endoplasmic reticulum] ⇌ 13,16,19-docosatrienoylcarnitine [endoplasmic reticulum] + L-carnitine [cytosol]
   Genes: SLC22A5

82. carnitine O-acetyltransferase (13,16,19-docosatrienoyl-CoA), EC 2.3.1.7
   13,16,19-docosatrienoyl-CoA + L-carnitine ⇌ 13,16,19-docosatrienoylcarnitine + CoA  (endoplasmic reticulum)
   Genes: CRAT

83. solute carrier (10,13,16,19-docosatetraenoylcarnitine)
   10,13,16,19-docosatetraenoylcarnitine [cytosol] + L-carnitine [endoplasmic reticulum] ⇌ 10,13,16,19-docosatetraenoylcarnitine [endoplasmic reticulum] + L-carnitine [cytosol]
   Genes: SLC22A5

84. carnitine O-acetyltransferase (10,13,16,19-docosatetraenoyl-CoA), EC 2.3.1.7
   10,13,16,19-docosatetraenoyl-CoA + L-carnitine ⇌ 10,13,16,19-docosatetraenoylcarnitine + CoA  (endoplasmic reticulum)
   Genes: CRAT

85. solute carrier (12,15,18,21-tetracosatetraenoylcarnitine)
   12,15,18,21-tetracosatetraenoylcarnitine [cytosol] + L-carnitine [endoplasmic reticulum] ⇌ 12,15,18,21-tetracosatetraenoylcarnitine [endoplasmic reticulum] + L-carnitine [cytosol]
   Genes: SLC22A5

86. carnitine O-acetyltransferase (12,15,18,21-tetracosatetraenoyl-CoA), EC 2.3.1.7
   12,15,18,21-tetracosatetraenoyl-CoA + L-carnitine ⇌ 12,15,18,21-tetracosatetraenoylcarnitine + CoA  (endoplasmic reticulum)
   Genes: CRAT

87. solute carrier (L-carnitine)
   L-carnitine [cytosol] + linoleic-carnitine [endoplasmic reticulum] ⇌ L-carnitine [endoplasmic reticulum] + linoleic-carnitine [cytosol]
   Genes: SLC22A5

88. palmitoyl-CoA:L-carnitine O-palmitoyltransferase, EC 2.3.1.7
   CoA + linoleic-carnitine ⇌ L-carnitine + linoleoyl-CoA  (endoplasmic reticulum)
   Genes: CRAT

89. solute carrier (gamma-linolenoylcarnitine)
   gamma-linolenoylcarnitine [endoplasmic reticulum] + L-carnitine [cytosol] ⇌ gamma-linolenoylcarnitine [cytosol] + L-carnitine [endoplasmic reticulum]
   Genes: SLC22A5

90. carnitine O-acetyltransferase (gamma-linolenoylcarnitine), EC 2.3.1.7
   CoA + gamma-linolenoylcarnitine ⇌ gamma-linolenoyl-CoA + L-carnitine  (endoplasmic reticulum)
   Genes: CRAT

91. solute carrier (eicosatrienoylcarnitine)
   eicosatrienoylcarnitine [endoplasmic reticulum] + L-carnitine [cytosol] ⇌ eicosatrienoylcarnitine [cytosol] + L-carnitine [endoplasmic reticulum]
   Genes: SLC22A5

92. carnitine O-acetyltransferase (eicosatrienoylcarnitine), EC 2.3.1.7
   CoA + eicosatrienoylcarnitine ⇌ dihomo-gamma-linolenoyl-CoA + L-carnitine  (endoplasmic reticulum)
   Genes: CRAT

93. solute carrier (arachidonyl-carnitine)
   arachidonyl-carnitine [endoplasmic reticulum] + L-carnitine [cytosol] ⇌ arachidonyl-carnitine [cytosol] + L-carnitine [endoplasmic reticulum]
   Genes: SLC22A5

94. palmitoyl-CoA:L-carnitine O-palmitoyltransferase, EC 2.3.1.7
   arachidonyl-carnitine + CoA ⇌ arachidonoyl-CoA + L-carnitine  (endoplasmic reticulum)
   Genes: CRAT

95. solute carrier (L-carnitine)
   L-carnitine [cytosol] + docosatetraenoylcarnitine [endoplasmic reticulum] ⇌ L-carnitine [endoplasmic reticulum] + docosatetraenoylcarnitine [cytosol]
   Genes: SLC22A5

96. carnitine O-acetyltransferase ((7Z,10Z,13Z,16Z)-docosatetraenoyl-CoA), EC 2.3.1.7
   (7Z,10Z,13Z,16Z)-docosatetraenoyl-CoA + L-carnitine ⇌ CoA + docosatetraenoylcarnitine  (endoplasmic reticulum)
   Genes: CRAT

97. solute carrier ((4Z,7Z,10Z,13Z,16Z)-docosapentaenoylcarnitine)
   (4Z,7Z,10Z,13Z,16Z)-docosapentaenoylcarnitine [cytosol] + L-carnitine [endoplasmic reticulum] ⇌ (4Z,7Z,10Z,13Z,16Z)-docosapentaenoylcarnitine [endoplasmic reticulum] + L-carnitine [cytosol]
   Genes: SLC22A5

98. carnitine O-acetyltransferase ((4Z,7Z,10Z,13Z,16Z)-docosapentaenoyl-CoA), EC 2.3.1.7
   (4Z,7Z,10Z,13Z,16Z)-docosapentaenoyl-CoA + L-carnitine ⇌ (4Z,7Z,10Z,13Z,16Z)-docosapentaenoylcarnitine + CoA  (endoplasmic reticulum)
   Genes: CRAT

99. solute carrier (eicosadienoylcarnitine)
   eicosadienoylcarnitine [endoplasmic reticulum] + L-carnitine [cytosol] ⇌ eicosadienoylcarnitine [cytosol] + L-carnitine [endoplasmic reticulum]
   Genes: SLC22A5

100. carnitine O-acetyltransferase ((11Z,14Z)-eicosadienoyl-CoA), EC 2.3.1.7
   (11Z,14Z)-eicosadienoyl-CoA + L-carnitine ⇌ CoA + eicosadienoylcarnitine  (endoplasmic reticulum)
   Genes: CRAT

101. solute carrier ((13Z,16Z)-docosadienoylcarnitine)
   (13Z,16Z)-docosadienoylcarnitine [cytosol] + L-carnitine [endoplasmic reticulum] ⇌ (13Z,16Z)-docosadienoylcarnitine [endoplasmic reticulum] + L-carnitine [cytosol]
   Genes: SLC22A5

102. carnitine O-acetyltransferase ((13Z,16Z)-docosadienoyl-CoA), EC 2.3.1.7
   (13Z,16Z)-docosadienoyl-CoA + L-carnitine ⇌ (13Z,16Z)-docosadienoylcarnitine + CoA + H+  (endoplasmic reticulum)
   Genes: CRAT

103. solute carrier (10,13,16-docosatrienoylcarnitine)
   10,13,16-docosatrienoylcarnitine [cytosol] + L-carnitine [endoplasmic reticulum] ⇌ 10,13,16-docosatrienoylcarnitine [endoplasmic reticulum] + L-carnitine [cytosol]
   Genes: SLC22A5

104. carnitine O-acetyltransferase (10,13,16-docosatrienoyl-CoA), EC 2.3.1.7
   10,13,16-docosatrienoyl-CoA + L-carnitine ⇌ 10,13,16-docosatrienoylcarnitine + CoA  (endoplasmic reticulum)
   Genes: CRAT

105. carnitine O-palmitoyltransferase (tricosanoylcarnitine), EC 2.3.1.21
   CoA + tricosanoylcarnitine ⇌ L-carnitine + tricosanoyl-CoA  (cytosol)
   Genes: CPT1A or CPT1C or CPT1B

106. solute carrier (L-carnitine)
   L-carnitine [cytosol] + tricosanoylcarnitine [endoplasmic reticulum] ⇌ L-carnitine [endoplasmic reticulum] + tricosanoylcarnitine [cytosol]
   Genes: SLC22A5

107. carnitine O-acetyltransferase (tricosanoylcarnitine), EC 2.3.1.7
   CoA + tricosanoylcarnitine ⇌ L-carnitine + tricosanoyl-CoA  (endoplasmic reticulum)
   Genes: CRAT

108. solute carrier (L-carnitine)
   L-carnitine [cytosol] + tetracosanoylcarnitine [endoplasmic reticulum] ⇌ L-carnitine [endoplasmic reticulum] + tetracosanoylcarnitine [cytosol]
   Genes: SLC22A5

109. carnitine O-acetyltransferase (tetracosanoylcarnitine), EC 2.3.1.7
   CoA + tetracosanoylcarnitine ⇌ L-carnitine + tetracosanoyl-CoA  (endoplasmic reticulum)
   Genes: CRAT

110. solute carrier ((15Z)-tetracosenoylcarnitine)
   (15Z)-tetracosenoylcarnitine [cytosol] + L-carnitine [endoplasmic reticulum] ⇌ (15Z)-tetracosenoylcarnitine [endoplasmic reticulum] + L-carnitine [cytosol]
   Genes: SLC22A5

111. carnitine O-acetyltransferase ((15Z)-tetracosenoyl-CoA), EC 2.3.1.7
   (15Z)-tetracosenoyl-CoA + L-carnitine ⇌ (15Z)-tetracosenoylcarnitine + CoA  (endoplasmic reticulum)
   Genes: CRAT

112. carnitine O-palmitoyltransferase (tetracosanoylcarnitine), EC 2.3.1.21
   CoA + tetracosanoylcarnitine ⇌ L-carnitine + tetracosanoyl-CoA  (cytosol)
   Genes: CPT1A or CPT1C or CPT1B

113. carnitine O-palmitoyltransferase ((15Z)-tetracosenoyl-CoA), EC 2.3.1.21
   (15Z)-tetracosenoyl-CoA + L-carnitine ⇌ (15Z)-tetracosenoylcarnitine + CoA  (cytosol)
   Genes: CPT1A or CPT1C or CPT1B

114. carnitine O-palmitoyltransferase (hexacosanoylcarnitine), EC 2.3.1.21
   CoA + hexacosanoylcarnitine ⇌ hexacosanoyl-CoA + L-carnitine  (cytosol)
   Genes: CPT1A or CPT1C or CPT1B

115. solute carrier (hexacosanoylcarnitine)
   hexacosanoylcarnitine [endoplasmic reticulum] + L-carnitine [cytosol] ⇌ hexacosanoylcarnitine [cytosol] + L-carnitine [endoplasmic reticulum]
   Genes: SLC22A5

116. carnitine O-acetyltransferase (hexacosanoylcarnitine), EC 2.3.1.7
   CoA + hexacosanoylcarnitine ⇌ hexacosanoyl-CoA + L-carnitine  (endoplasmic reticulum)
   Genes: CRAT

117. solute carrier (hexacosenoylcarnitine)
   hexacosenoylcarnitine [endoplasmic reticulum] + L-carnitine [cytosol] ⇌ hexacosenoylcarnitine [cytosol] + L-carnitine [endoplasmic reticulum]
   Genes: SLC22A5

118. carnitine O-palmitoyltransferase (hexacosenoylcarnitine), EC 2.3.1.21
   CoA + hexacosenoylcarnitine ⇌ hexacosenoyl-CoA + L-carnitine  (cytosol)
   Genes: CPT1A or CPT1C or CPT1B

119. carnitine O-palmitoyltransferase ((9Z,12Z,15Z,18Z,21Z)-tetracosapentaenoyl-CoA), EC 2.3.1.21
   (9Z,12Z,15Z,18Z,21Z)-tetracosapentaenoyl-CoA + L-carnitine ⇌ (9Z,12Z,15Z,18Z,21Z)-tetracosapentaenoylcarnitine + CoA  (cytosol)
   Genes: CPT1A or CPT1C or CPT1B

120. solute carrier ((9Z,12Z,15Z,18Z,21Z)-tetracosapentaenoylcarnitine)
   (9Z,12Z,15Z,18Z,21Z)-tetracosapentaenoylcarnitine [cytosol] + L-carnitine [endoplasmic reticulum] ⇌ (9Z,12Z,15Z,18Z,21Z)-tetracosapentaenoylcarnitine [endoplasmic reticulum] + L-carnitine [cytosol]
   Genes: SLC22A5

121. carnitine O-acetyltransferase ((9Z,12Z,15Z,18Z,21Z)-tetracosapentaenoyl-CoA), EC 2.3.1.7
   (9Z,12Z,15Z,18Z,21Z)-tetracosapentaenoyl-CoA + L-carnitine ⇌ (9Z,12Z,15Z,18Z,21Z)-tetracosapentaenoylcarnitine + CoA  (endoplasmic reticulum)
   Genes: CRAT

122. carnitine O-palmitoyltransferase ((9Z,12Z,15Z,18Z)-tetracosatetraenoyl-CoA), EC 2.3.1.21
   (9Z,12Z,15Z,18Z)-tetracosatetraenoyl-CoA + L-carnitine ⇌ (9Z,12Z,15Z,18Z)-tetracosatetraenoylcarnitine + CoA  (cytosol)
   Genes: CPT1A or CPT1B

123. solute carrier ((9Z,12Z,15Z,18Z)-tetracosatetraenoylcarnitine)
   (9Z,12Z,15Z,18Z)-tetracosatetraenoylcarnitine [cytosol] + L-carnitine [endoplasmic reticulum] ⇌ (9Z,12Z,15Z,18Z)-tetracosatetraenoylcarnitine [endoplasmic reticulum] + L-carnitine [cytosol]
   Genes: SLC22A5

124. carnitine O-acetyltransferase ((9Z,12Z,15Z,18Z)-tetracosatetraenoyl-CoA), EC 2.3.1.7
   (9Z,12Z,15Z,18Z)-tetracosatetraenoyl-CoA + L-carnitine ⇌ (9Z,12Z,15Z,18Z)-tetracosatetraenoylcarnitine + CoA  (endoplasmic reticulum)
   Genes: CRAT

125. carnitine O-palmitoyltransferase ((6Z,9Z,12Z,15Z,18Z)-tetracosapentaenoyl-CoA), EC 2.3.1.21
   (6Z,9Z,12Z,15Z,18Z)-tetracosapentaenoyl-CoA + L-carnitine ⇌ (6Z,9Z,12Z,15Z,18Z)-tetracosapentaenoylcarnitine + CoA  (cytosol)
   Genes: CPT1A or CPT1C or CPT1B

126. solute carrier ((6Z,9Z,12Z,15Z,18Z)-tetracosapentaenoylcarnitine)
   (6Z,9Z,12Z,15Z,18Z)-tetracosapentaenoylcarnitine [cytosol] + L-carnitine [endoplasmic reticulum] ⇌ (6Z,9Z,12Z,15Z,18Z)-tetracosapentaenoylcarnitine [endoplasmic reticulum] + L-carnitine [cytosol]
   Genes: SLC22A5

127. carnitine O-acetyltransferase ((6Z,9Z,12Z,15Z,18Z)-tetracosapentaenoyl-CoA), EC 2.3.1.7
   (6Z,9Z,12Z,15Z,18Z)-tetracosapentaenoyl-CoA + L-carnitine ⇌ (6Z,9Z,12Z,15Z,18Z)-tetracosapentaenoylcarnitine + CoA  (endoplasmic reticulum)
   Genes: CRAT

128. carnitine O-palmitoyltransferase, EC 2.3.1.21
   (6Z,9Z,12Z,15Z,18Z,21Z)-tetracosahexaenoyl-CoA + L-carnitine ⇌ (6Z,9Z,12Z,15Z,18Z,21Z)-tetracosahexaenoylcarnitine + CoA  (cytosol)
   Genes: CPT1A or CPT1C or CPT1B

129. solute carrier ((6Z,9Z,12Z,15Z,18Z,21Z)-tetracosahexaenoylcarnitine)
   (6Z,9Z,12Z,15Z,18Z,21Z)-tetracosahexaenoylcarnitine [cytosol] + L-carnitine [endoplasmic reticulum] ⇌ (6Z,9Z,12Z,15Z,18Z,21Z)-tetracosahexaenoylcarnitine [endoplasmic reticulum] + L-carnitine [cytosol]
   Genes: SLC22A5

130. carnitine O-acetyltransferase ((6Z,9Z,12Z,15Z,18Z,21Z)-tetracosahexaenoyl-CoA), EC 2.3.1.7
   (6Z,9Z,12Z,15Z,18Z,21Z)-tetracosahexaenoyl-CoA + L-carnitine ⇌ (6Z,9Z,12Z,15Z,18Z,21Z)-tetracosahexaenoylcarnitine + CoA  (endoplasmic reticulum)
   Genes: CRAT

131. carnitine O-acetyltransferase (hexacosenoylcarnitine), EC 2.3.1.7
   CoA + hexacosenoylcarnitine ⇌ hexacosenoyl-CoA + L-carnitine  (endoplasmic reticulum)
   Genes: CRAT